Starch metabolism in an organism or community that the file does not name
Subsystem of C_reinhardtii_iCre1355_auto (ankueken/network_reduction_by_balanced_complexes), a genome-scale metabolic model of an organism or community that the file does not name. It holds 4 reactions.
The model file names no subsystems; reactions are grouped by the subsystem or pathway that their identifiers have in BiGG, VMH, KEGG or MetaCyc, so a group may be only a fragment of its pathway.

1. Glucose-1-phosphate adenylyltransferase (chloroplast) (GLPThi), EC 2.7.7.27
   ATP C10H12N5O13P3 + D-Glucose 1-phosphate -> ADPglucose C16H23N5O15P2 + Diphosphate  (chloroplast)

2. Starch synthase (300 glc units) (chloroplast) (STARCH300S)
   300 ADPglucose C16H23N5O15P2 + H2O -> 300 ADP C10H12N5O10P2 + 300 H+ + Starch n=300 repeat units (80 repeat units amylose, 220 repeat units amylopectin, corresponds to maize starch)  (chloroplast)

3. Degradation of starch300 by phosphorylase, amylase, dextrinase, maltase (chloroplast), 1:3 glc-A:g1p (light-dep rxn) (STARCH300DEGRA)
   74 H2O + 225 Phosphate + Starch n=300 repeat units (80 repeat units amylose, 220 repeat units amylopectin, corresponds to maize starch) -> 225 D-Glucose 1-phosphate + 75 glc_A  (chloroplast)

4. Degradation of starch300 by phosphorylase, amylase, dextrinase, maltase (chloroplast), 1:3 glc-B:g1p (light-dep rxn) (STARCH300DEGRB)
   74 H2O + 225 Phosphate + Starch n=300 repeat units (80 repeat units amylose, 220 repeat units amylopectin, corresponds to maize starch) -> 225 D-Glucose 1-phosphate + 75 glc_B  (chloroplast)